Phenylobacterium-zucineum (paromita98/RECONSTRUCTION-OF-GENOME-SCALE-METABOLIC-MODEL): glucosinolate biosynthesis from pentahomomethionine
Organism: Phenylobacterium zucineum
7 reactions and 4 genes.

- H2O + L-Cysteine -> Pyruvate + H+ + NH3 + H2S in the cytosol. L-Cysteine hydrogen-sulfide-lyase (deaminating; pyruvate-forming) (EC 4.4.1.1, 4.2.1.15), encoded by NC_011144_1_1662120_1661029 or NC_011144_1_1838926_1840059 or NC_011144_1_3358402_3359433 or NC_011144_1_67492_68616.
- H2O + L-Cystine <-> Pyruvate + NH3 + Thiocysteine in the cytosol. L-Cystine L-Cysteine-lyase (deaminating) (EC 4.4.1.1, 4.2.1.15), encoded by NC_011144_1_1662120_1661029 or NC_011144_1_1838926_1840059 or NC_011144_1_3358402_3359433 or NC_011144_1_67492_68616.
- H2O + Cystathionine -> Pyruvate + NH3 + Homocysteine in the cytosol. Cystathionine L-homocysteine-lyase (deaminating) (EC 4.4.1.13, 4.4.1.6, 4.4.1.8), encoded by NC_011144_1_1662120_1661029 or NC_011144_1_1838926_1840059.
- H2O + Selenocystathionine -> Pyruvate + NH3 + Selenohomocysteine in the cytosol. Selenocystathionine L-homocysteine-lyase (deaminating) (EC 4.4.1.13, 4.4.1.6, 4.4.1.8), encoded by NC_011144_1_1662120_1661029 or NC_011144_1_1838926_1840059.
- H+ + H2O + S-Alkyl-L-cysteine -> Pyruvate + NH3 + Alkyl thiol in the cytosol. S-Alkyl-L-cysteine alkylthiol-lyase (deaminating) (EC 4.4.1.13, 4.4.1.6, 4.4.1.8), encoded by NC_011144_1_1662120_1661029 or NC_011144_1_1838926_1840059.
- H+ + H2O + S-Aryl-L-cysteine -> Pyruvate + NH3 + RSH in the cytosol. RS-CH2-CH(NH3+)COO- thiol-lyase (deaminating) (EC 4.4.1.13, 4.4.1.6, 4.4.1.8), encoded by NC_011144_1_1662120_1661029 or NC_011144_1_1838926_1840059.
- H2O + (2R)-2-azaniumyl-4-{[(2R)-2-azaniumyl-2-carboxylatoethyl]sulfanyl}butanoate -> Pyruvate + NH3 + Homocysteine in the cytosol. L-cystathionine L-homocysteine-lyase (deaminating; pyruvate-forming) (EC 4.4.1.13, 4.4.1.6, 4.4.1.8), encoded by NC_011144_1_1662120_1661029 or NC_011144_1_1838926_1840059.